Cardiolipin Biosynthesis CL(13:0/i-13:0/17:0/a-21:0) (SMP0197065)

Organism: Homo sapiens
Category: Metabolite Pathway / Metabolic

Description:
Cardiolipin (CL) is an important component of the inner mitochondrial membrane where it constitutes about 20% of the total lipid composition. It is essential for the optimal function of numerous enzymes that are involved in mitochondrial energy metabolism (Wikipedia). Cardiolipin biosynthesis occurs mainly in the mitochondria, but there also exists an alternative synthesis route for CDP-diacylglycerol that takes place in the endoplasmic reticulum. This second route may supplement this pathway. All membrane-localized enzymes are coloured dark green in the image. First, dihydroxyacetone phosphate (or glycerone phosphate) from glycolysis is used by the cytosolic enzyme glycerol-3-phosphate dehydrogenase [NAD(+)] to synthesize sn-glycerol 3-phosphate. Second, the mitochondrial outer membrane enzyme glycerol-3-phosphate acyltransferase esterifies an acyl-group to the sn-1 position of sn-glycerol 3-phosphate to form 1-acyl-sn-glycerol 3-phosphate (lysophosphatidic acid or LPA). Third, the enzyme 1-acyl-sn-glycerol-3-phosphate acyltransferase converts LPA into phosphatidic acid (PA or 1,2-diacyl-sn-glycerol 3-phosphate) by esterifying an acyl-group to the sn-2 position of the glycerol backbone. PA is then transferred to the inner mitochondrial membrane to continue cardiolipin synthesis. Fourth, magnesium-dependent phosphatidate cytidylyltransferase catalyzes the conversion of PA into CDP-diacylglycerol. Fifth, CDP-diacylglycerol--glycerol-3-phosphate 3-phosphatidyltransferase synthesizes phosphatidylglycerophosphate (PGP). Sixth, phosphatidylglycerophosphatase and protein-tyrosine phosphatase dephosphorylates PGP to form phosphatidylglycerol (PG). Last, cardiolipin synthase catalyzes the synthesis of cardiolipin by transferring a phosphatidyl group from a second CDP-diacylglycerol to PG. It requires a divalent metal cation cofactor.

References:
PMID 16678169, PMID 21173190, PMID 22409430, PMID 18238778, PMID 16460752, PMID 24549054, PMID 7772607, PMID 14702039, PMID 17974005